One subsystem of AGORA2 Escherichia coli P0304777 13, a genome-scale metabolic model of Escherichia coli P0304777 13, version 2.01: 6 reactions and 3 genes.

- Cyanate + H2O => Carbamate in the cytosol. carbamate hydro-lyase (EC 4.2.1.104), encoded by ECP030477713_RS01780.
- Carbamate + 2 H+ <=> CO2 + Ammonium in the cytosol. carbamate hydro-lyase (EC 4.2.1.104), encoded by ECP030477713_RS01780.
- Cyanate + H+ + Bicarbonate <=> Carbamate + CO2 in the cytosol. Cyanate C-N-lyase, encoded by ECP030477713_RS01780.
- NADH + 2 Nitric oxide + 2 O2 => H+ + NAD+ + 2 Nitrate in the cytosol. nitric oxide dioxygenase (EC 1.14.12.17), encoded by 1116174.3.2709_88.peg.
- NADPH + 2 Nitric oxide + 2 O2 => H+ + NADP+ + 2 Nitrate in the cytosol. nitric oxide dioxygenase (EC 1.14.12.17), encoded by 1116174.3.2709_88.peg.
- H2O + 2 H+ + (-)-Ureidoglycolate => CO2 + glyoxylate + 2 Ammonium in the cytosol. Ureidoglycolate hydrolase (EC 3.5.3.19), encoded by ECP030477713_RS02615.

Subsystem: Nitrogen metabolism